One subsystem of AA1 (Toepfer-Lab/C7-maize-syncom), a genome-scale metabolic model of an organism or community that the file does not name: 6 reactions and 7 genes.
The model file names no subsystems; reactions are grouped by the subsystem or pathway that their identifiers have in BiGG, VMH, KEGG or MetaCyc, so a group may be only a fragment of its pathway.

reaction | equation | compartment | EC | gene rule | PMID
GABA transport via ABC system  periplasm | 4-Aminobutanoate [periplasm] + ATP [cytosol] + H2O [cytosol] => 4-Aminobutanoate [cytosol] + ADP [cytosol] + H+ [cytosol] + Phosphate [cytosol] | several | - | WP_079222037.1 | -
D leucine transport via ABC system  periplasm | ATP [cytosol] + H2O [cytosol] + D Leucine [periplasm] => ADP [cytosol] + H+ [cytosol] + D Leucine [cytosol] + Phosphate [cytosol] | several | - | - | -
D Ornithine transport via ABC system  periplasm | ATP [cytosol] + H2O [cytosol] + D-Ornithine [periplasm] => ADP [cytosol] + H+ [cytosol] + D-Ornithine [cytosol] + Phosphate [cytosol] | several | - | WP_079221660.1 | -
D valine transport via ABC system  periplasm | ATP [cytosol] + H2O [cytosol] + D Valine [periplasm] => ADP [cytosol] + H+ [cytosol] + Phosphate [cytosol] + D Valine [cytosol] | several | - | - | -
Phenylacetaldehyde transport via ABC system  periplasm | ATP [cytosol] + H2O [cytosol] + Phenylacetaldehyde [periplasm] => ADP [cytosol] + H+ [cytosol] + Phenylacetaldehyde [cytosol] + Phosphate [cytosol] | several | - | WP_079223982.1 | -
Siroheme transport via ABC system  periplasm to cytosol | ATP [cytosol] + H2O [cytosol] + Siroheme [periplasm] => ADP [cytosol] + H+ [cytosol] + Phosphate [cytosol] + Siroheme [cytosol] | several | - | WP_079221877.1 and WP_079221878.1 and WP_079221879.1 and WP_079222263.1 | -

Subsystem: Transport, ABC system